Pathway: Biosynthesis of secondary metabolites - Paraperibacillus esterisolvens (part 1 of 2)
KEGG pathway pest01110
Organism: Paraperibacillus esterisolvens (Prokaryotes > Bacteria > Bacilli > Paraperibacillus)
The steps and any description are KEGG's general ones. This genome's genes are matched to them by orthology.
Only part of this genome's gene assignments is listed here.
Class: Pathway map

## Valine/isoleucine biosynthesis, pyruvate => valine / 2-oxobutanoate => isoleucine (module M00019, complete in this genome)
(1) Pyruvate <=> (S)-2-Acetolactate. (S)-2-Acetolactate + CO2 <=> 2 Pyruvate (R00226, EC 2.2.1.6). Catalysed by acetolactate synthase I/III small subunit: ilvN (V1501_15905).
(2) (S)-2-Acetolactate <=> 3-Hydroxy-3-methyl-2-oxobutanoic acid (R05071, EC 1.1.1.86). Catalysed by ketol-acid reductoisomerase: ilvC (V1501_15900).
(3) 3-Hydroxy-3-methyl-2-oxobutanoic acid <=> (R)-2,3-Dihydroxy-3-methylbutanoate. (R)-2,3-Dihydroxy-3-methylbutanoate + NADP+ <=> 3-Hydroxy-3-methyl-2-oxobutanoic acid + NADPH + H+ (R04440, EC 1.1.1.86). Catalysed by ketol-acid reductoisomerase: ilvC.
* Alternative to steps 2-3: (S)-2-Acetolactate => (R)-2,3-Dihydroxy-3-methylbutanoate. (R)-2,3-Dihydroxy-3-methylbutanoate + NADP+ <=> (S)-2-Acetolactate + NADPH + H+ (R04439, EC 1.1.1.86). Catalysed by ketol-acid reductoisomerase: ilvC.
(4) (R)-2,3-Dihydroxy-3-methylbutanoate <=> 3-Methyl-2-oxobutanoic acid. (R)-2,3-Dihydroxy-3-methylbutanoate <=> 3-Methyl-2-oxobutanoic acid + H2O (R04441, EC 4.2.1.9). Catalysed by dihydroxy-acid dehydratase: ilvD (V1501_13305).
(5) 3-Methyl-2-oxobutanoic acid <=> L-Valine. Reaction R01214.
(6) New starting compound: 2-Oxobutanoate <=> (S)-2-Aceto-2-hydroxybutanoate. Pyruvate + 2-Oxobutanoate <=> (S)-2-Aceto-2-hydroxybutanoate + CO2 (R08648, EC 2.2.1.6). Catalysed by acetolactate synthase I/III small subunit: ilvN.
(7) (S)-2-Aceto-2-hydroxybutanoate <=> (R)-3-Hydroxy-3-methyl-2-oxopentanoate (R05069, EC 1.1.1.86). Catalysed by ketol-acid reductoisomerase: ilvC.
(8) (R)-3-Hydroxy-3-methyl-2-oxopentanoate <=> (R)-2,3-Dihydroxy-3-methylpentanoate. (R)-2,3-Dihydroxy-3-methylpentanoate + NADP+ <=> (R)-3-Hydroxy-3-methyl-2-oxopentanoate + NADPH + H+ (R05068, EC 1.1.1.86). Catalysed by ketol-acid reductoisomerase: ilvC.
(9) (R)-2,3-Dihydroxy-3-methylpentanoate <=> (S)-3-Methyl-2-oxopentanoic acid. (R)-2,3-Dihydroxy-3-methylpentanoate <=> (S)-3-Methyl-2-oxopentanoic acid + H2O (R05070, EC 4.2.1.9). Catalysed by dihydroxy-acid dehydratase: ilvD.
(10) (S)-3-Methyl-2-oxopentanoic acid <=> L-Isoleucine. Reaction R02199.

## Histidine biosynthesis, PRPP => histidine (module M00026, complete in this genome)
(1) 5-Phospho-alpha-D-ribose 1-diphosphate <=> 1-(5-Phospho-D-ribosyl)-ATP. 1-(5-Phospho-D-ribosyl)-ATP + Diphosphate <=> ATP + 5-Phospho-alpha-D-ribose 1-diphosphate (R01071, EC 2.4.2.17). Catalysed by ATP phosphoribosyltransferase: hisG (V1501_18425).
(2) 1-(5-Phospho-D-ribosyl)-ATP <=> Phosphoribosyl-AMP. 1-(5-Phospho-D-ribosyl)-ATP + H2O <=> Phosphoribosyl-AMP + Diphosphate (R04035, EC 3.6.1.31). Catalysed by phosphoribosyl-AMP cyclohydrolase / phosphoribosyl-ATP pyrophosphohydrolase: hisIE (V1501_18395).
(3) Phosphoribosyl-AMP <=> 5-(5-Phospho-D-ribosylaminoformimino)-1-(5-phosphoribosyl)-imidazole-4-carboxamide. Phosphoribosyl-AMP + H2O <=> 5-(5-Phospho-D-ribosylaminoformimino)-1-(5-phosphoribosyl)-imidazole-4-carboxamide (R04037, EC 3.5.4.19). Catalysed by phosphoribosyl-AMP cyclohydrolase / phosphoribosyl-ATP pyrophosphohydrolase: hisIE.
(4) 5-(5-Phospho-D-ribosylaminoformimino)-1-(5-phosphoribosyl)-imidazole-4-carboxamide <=> N-(5'-Phospho-D-1'-ribulosylformimino)-5-amino-1-(5''-phospho-D-ribosyl)-4-imidazolecarboxamide. Reaction R04640.
(5) N-(5'-Phospho-D-1'-ribulosylformimino)-5-amino-1-(5''-phospho-D-ribosyl)-4-imidazolecarboxamide <=> D-erythro-1-(Imidazol-4-yl)glycerol 3-phosphate. N-(5'-Phospho-D-1'-ribulosylformimino)-5-amino-1-(5''-phospho-D-ribosyl)-4-imidazolecarboxamide + L-Glutamine <=> D-erythro-1-(Imidazol-4-yl)glycerol 3-phosphate + 1-(5'-Phosphoribosyl)-5-amino-4-imidazolecarboxamide + L-Glutamate (R04558, EC 4.3.2.10). Catalysed by imidazole glycerol-phosphate synthase subunit HisF: hisF (V1501_18400); imidazole glycerol-phosphate synthase subunit HisH: hisH (V1501_18410).
(6) D-erythro-1-(Imidazol-4-yl)glycerol 3-phosphate <=> 3-(Imidazol-4-yl)-2-oxopropyl phosphate. Reaction R03457.
(7) 3-(Imidazol-4-yl)-2-oxopropyl phosphate <=> L-Histidinol phosphate. L-Histidinol phosphate + 2-Oxoglutarate <=> 3-(Imidazol-4-yl)-2-oxopropyl phosphate + L-Glutamate (R03243, EC 2.6.1.9). Catalysed by histidinol-phosphate aminotransferase: hisC (V1501_13725).
(8) L-Histidinol phosphate <=> L-Histidinol. Reaction R03013.
(9) L-Histidinol <=> L-Histidinal. L-Histidinol + NAD+ <=> L-Histidinal + NADH + H+ (R03012, EC 1.1.1.23). Catalysed by histidinol dehydrogenase: hisD (V1501_18420).
(10) L-Histidinal <=> L-Histidine. L-Histidinal + H2O + NAD+ <=> L-Histidine + NADH + H+ (R01163, EC 1.1.1.23). Catalysed by histidinol dehydrogenase: hisD.

## C5 isoprenoid biosynthesis, non-mevalonate pathway (module M00096, complete in this genome)
(1) D-Glyceraldehyde 3-phosphate + Pyruvate <=> 1-Deoxy-D-xylulose 5-phosphate. Pyruvate + D-Glyceraldehyde 3-phosphate <=> 1-Deoxy-D-xylulose 5-phosphate + CO2 (R05636, EC 2.2.1.7). Catalysed by 1-deoxy-D-xylulose-5-phosphate synthase: dxs (V1501_14480).
(2) 1-Deoxy-D-xylulose 5-phosphate <=> 2-C-Methyl-D-erythritol 4-phosphate. 2-C-Methyl-D-erythritol 4-phosphate + NADP+ <=> 1-Deoxy-D-xylulose 5-phosphate + NADPH + H+ (R05688, EC 1.1.1.267). Catalysed by 1-deoxy-D-xylulose-5-phosphate reductoisomerase: dxr (V1501_07550).
(3) 2-C-Methyl-D-erythritol 4-phosphate <=> 4-(Cytidine 5'-diphospho)-2-C-methyl-D-erythritol. Reaction R05633.
(4) 4-(Cytidine 5'-diphospho)-2-C-methyl-D-erythritol <=> 2-Phospho-4-(cytidine 5'-diphospho)-2-C-methyl-D-erythritol. 4-(Cytidine 5'-diphospho)-2-C-methyl-D-erythritol + ATP <=> 2-Phospho-4-(cytidine 5'-diphospho)-2-C-methyl-D-erythritol + ADP (R05634, EC 2.7.1.148). Catalysed by 4-diphosphocytidyl-2-C-methyl-D-erythritol kinase: ispE (V1501_00265).
(5) 2-Phospho-4-(cytidine 5'-diphospho)-2-C-methyl-D-erythritol <=> 2-C-Methyl-D-erythritol 2,4-cyclodiphosphate. 2-Phospho-4-(cytidine 5'-diphospho)-2-C-methyl-D-erythritol <=> 2-C-Methyl-D-erythritol 2,4-cyclodiphosphate + CMP (R05637, EC 4.6.1.12). Catalysed by 2-C-methyl-D-erythritol 2,4-cyclodiphosphate synthase: ispF (V1501_00550).
(6) 2-C-Methyl-D-erythritol 2,4-cyclodiphosphate <=> 1-Hydroxy-2-methyl-2-butenyl 4-diphosphate. 2-C-Methyl-D-erythritol 2,4-cyclodiphosphate + 2 Reduced ferredoxin <=> 1-Hydroxy-2-methyl-2-butenyl 4-diphosphate + H2O + 2 Oxidized ferredoxin (R08689, EC 1.17.7.1). Catalysed by (E)-4-hydroxy-3-methylbut-2-enyl-diphosphate synthase: ispG (V1501_14845). Alternatively: 1-Hydroxy-2-methyl-2-butenyl 4-diphosphate + H2O + Oxidized flavodoxin <=> 2-C-Methyl-D-erythritol 2,4-cyclodiphosphate + Reduced flavodoxin (R10859, EC 1.17.7.3). Catalysed by (E)-4-hydroxy-3-methylbut-2-enyl-diphosphate synthase: ispG.
(7) 1-Hydroxy-2-methyl-2-butenyl 4-diphosphate <=> Isopentenyl diphosphate. Reaction R05884.
(8) Isopentenyl diphosphate <=> Dimethylallyl diphosphate (R01123, EC 5.3.3.2). Catalysed by isopentenyl-diphosphate Delta-isomerase: fni (V1501_01050).

## Shikimate pathway, phosphoenolpyruvate + erythrose-4P => chorismate (module M00022, complete in this genome)
(1) Phosphoenolpyruvate + D-Erythrose 4-phosphate <=> 2-Dehydro-3-deoxy-D-arabino-heptonate 7-phosphate. Reaction R01826.
(2) 2-Dehydro-3-deoxy-D-arabino-heptonate 7-phosphate <=> 3-Dehydroquinate. 2-Dehydro-3-deoxy-D-arabino-heptonate 7-phosphate <=> 3-Dehydroquinate + Orthophosphate (R03083, EC 4.2.3.4). Catalysed by 3-dehydroquinate synthase: aroB (V1501_13735).
(3) 3-Dehydroquinate <=> 3-Dehydroshikimate. 3-Dehydroquinate <=> 3-Dehydroshikimate + H2O (R03084, EC 4.2.1.10). Catalysed by 3-dehydroquinate dehydratase II: aroQ (V1501_14575).
(4) 3-Dehydroshikimate <=> Shikimate. Shikimate + NADP+ <=> 3-Dehydroshikimate + NADPH + H+ (R02413, EC 1.1.1.25). Catalysed by shikimate dehydrogenase: aroE (V1501_15165).
(5) Shikimate <=> Shikimate 3-phosphate. ATP + Shikimate <=> ADP + Shikimate 3-phosphate (R02412, EC 2.7.1.71). Catalysed by shikimate kinase: V1501_14655.
(6) Shikimate 3-phosphate <=> 5-O-(1-Carboxyvinyl)-3-phosphoshikimate. Phosphoenolpyruvate + Shikimate 3-phosphate <=> Orthophosphate + 5-O-(1-Carboxyvinyl)-3-phosphoshikimate (R03460, EC 2.5.1.19). Catalysed by 3-phosphoshikimate 1-carboxyvinyltransferase: aroA (V1501_13715).
(7) 5-O-(1-Carboxyvinyl)-3-phosphoshikimate <=> Chorismate. 5-O-(1-Carboxyvinyl)-3-phosphoshikimate <=> Chorismate + Orthophosphate (R01714, EC 4.2.3.5). Catalysed by chorismate synthase: aroC (V1501_13740).

## Leucine biosynthesis, 2-oxoisovalerate => 2-oxoisocaproate (module M00432, complete in this genome)
(1) 3-Methyl-2-oxobutanoic acid + Acetyl-CoA <=> alpha-Isopropylmalate. alpha-Isopropylmalate + CoA <=> Acetyl-CoA + 3-Methyl-2-oxobutanoic acid + H2O (R01213, EC 2.3.3.13). Catalysed by 2-isopropylmalate synthase: V1501_15895.
(2) alpha-Isopropylmalate <=> (2R,3S)-3-Isopropylmalate. alpha-Isopropylmalate <=> 2-Isopropylmaleate + H2O (R03968, EC 4.2.1.33). Catalysed by 3-isopropylmalate/(R)-2-methylmalate dehydratase large subunit: leuC (V1501_15885); 3-isopropylmalate/(R)-2-methylmalate dehydratase small subunit: leuD (V1501_15880). Then: (2R,3S)-3-Isopropylmalate <=> 2-Isopropylmaleate + H2O (R04001, EC 4.2.1.33). Catalysed by 3-isopropylmalate/(R)-2-methylmalate dehydratase large subunit: leuC; 3-isopropylmalate/(R)-2-methylmalate dehydratase small subunit: leuD.
(3) (2R,3S)-3-Isopropylmalate => 4-Methyl-2-oxopentanoate. (2R,3S)-3-Isopropylmalate + NAD+ <=> (2S)-2-Isopropyl-3-oxosuccinate + NADH + H+ (R04426, EC 1.1.1.85). Catalysed by 3-isopropylmalate dehydrogenase: leuB (V1501_15890). Then: 4-Methyl-2-oxopentanoate + CO2 <=> (2S)-2-Isopropyl-3-oxosuccinate (R01652). Non-enzymatic.

## Pantothenate biosynthesis, valine/L-aspartate => pantothenate (module M00119, complete in this genome)
(1) L-Valine <=> 3-Methyl-2-oxobutanoic acid. Reaction R01214.
(2) 3-Methyl-2-oxobutanoic acid <=> 2-Dehydropantoate. 5,10-Methylenetetrahydrofolate + 3-Methyl-2-oxobutanoic acid + H2O <=> Tetrahydrofolate + 2-Dehydropantoate (R01226, EC 2.1.2.11). Catalysed by 3-methyl-2-oxobutanoate hydroxymethyltransferase: panB (V1501_13620).
(3) 2-Dehydropantoate <=> (R)-Pantoate. Reaction R02472.
(4) New starting compound: L-Aspartate <=> beta-Alanine. L-Aspartate <=> beta-Alanine + CO2 (R00489, EC 4.1.1.11). Catalysed by aspartate 1-decarboxylase: panD (V1501_13610).
(5) (R)-Pantoate + beta-Alanine <=> Pantothenate. ATP + (R)-Pantoate + beta-Alanine <=> AMP + Diphosphate + Pantothenate (R02473, EC 6.3.2.1). Catalysed by pantoate--beta-alanine ligase: panC (V1501_13615).

## Cysteine biosynthesis, serine => cysteine (module M00021, complete in this genome)
(1) L-Serine <=> O-Acetyl-L-serine. L-Serine + Acetyl-CoA <=> O-Acetyl-L-serine + CoA (R00586, EC 2.3.1.30). Catalysed by serine O-acetyltransferase: cysE (V1501_00560).
(2) O-Acetyl-L-serine + Hydrogen sulfide <=> L-Cysteine. O-Acetyl-L-serine + Hydrogen sulfide <=> L-Cysteine + Acetate (R00897, EC 2.5.1.47). Catalysed by cysteine synthase: cysK (V1501_00400), cysK (V1501_16855).

## Lysine biosynthesis, DAP aminotransferase pathway, aspartate => lysine (module M00527, partly present)
(1) L-Aspartate <=> 4-Phospho-L-aspartate. ATP + L-Aspartate <=> ADP + 4-Phospho-L-aspartate (R00480, EC 2.7.2.4). Catalysed by aspartate kinase: dapG (V1501_07655).
(2) 4-Phospho-L-aspartate <=> L-Aspartate 4-semialdehyde. L-Aspartate 4-semialdehyde + Orthophosphate + NADP+ <=> 4-Phospho-L-aspartate + NADPH + H+ (R02291, EC 1.2.1.11). Catalysed by aspartate-semialdehyde dehydrogenase: asd (V1501_07650).
(3) L-Aspartate 4-semialdehyde <=> (2S,4S)-4-Hydroxy-2,3,4,5-tetrahydrodipicolinate. L-Aspartate 4-semialdehyde + Pyruvate <=> (2S,4S)-4-Hydroxy-2,3,4,5-tetrahydrodipicolinate + H2O (R10147, EC 4.3.3.7). Catalysed by 4-hydroxy-tetrahydrodipicolinate synthase: dapA (V1501_07660).
(4) (2S,4S)-4-Hydroxy-2,3,4,5-tetrahydrodipicolinate <=> 2,3,4,5-Tetrahydrodipicolinate. 2,3,4,5-Tetrahydrodipicolinate + NAD+ + H2O <=> (2S,4S)-4-Hydroxy-2,3,4,5-tetrahydrodipicolinate + NADH + H+ (R04198, EC 1.17.1.8). Catalysed by 4-hydroxy-tetrahydrodipicolinate reductase: dapB (V1501_13650). Alternatively: 2,3,4,5-Tetrahydrodipicolinate + NADP+ + H2O <=> (2S,4S)-4-Hydroxy-2,3,4,5-tetrahydrodipicolinate + NADPH + H+ (R04199, EC 1.17.1.8). Catalysed by 4-hydroxy-tetrahydrodipicolinate reductase: dapB.
(5) 2,3,4,5-Tetrahydrodipicolinate <=> LL-2,6-Diaminoheptanedioate. Reaction R07613.
(6) LL-2,6-Diaminoheptanedioate <=> meso-2,6-Diaminoheptanedioate (R02735, EC 5.1.1.7). Catalysed by diaminopimelate epimerase: dapF (V1501_13050).
(7) meso-2,6-Diaminoheptanedioate <=> L-Lysine. meso-2,6-Diaminoheptanedioate <=> L-Lysine + CO2 (R00451, EC 4.1.1.20). Catalysed by diaminopimelate decarboxylase: lysA (V1501_14060).

## Heme biosynthesis, plants and bacteria, glutamate => heme (module M00121, partly present)
(1) L-Glutamate <=> L-Glutamyl-tRNA(Glu). Reaction R05578.
(2) L-Glutamyl-tRNA(Glu) <=> (S)-4-Amino-5-oxopentanoate. L-Glutamyl-tRNA(Glu) + NADPH + H+ <=> (S)-4-Amino-5-oxopentanoate + tRNA(Glu) + NADP+ (R04109, EC 1.2.1.70). Catalysed by glutamyl-tRNA reductase: hemA (V1501_15770).
(3) (S)-4-Amino-5-oxopentanoate <=> 5-Aminolevulinate. Reaction R02272.
(4) 5-Aminolevulinate <=> Porphobilinogen. 2 5-Aminolevulinate <=> Porphobilinogen + 2 H2O (R00036, EC 4.2.1.24). Catalysed by porphobilinogen synthase: hemB (V1501_15750).
(5) Porphobilinogen <=> Hydroxymethylbilane. 4 Porphobilinogen + H2O <=> Hydroxymethylbilane + 4 Ammonia (R00084, EC 2.5.1.61). Catalysed by hydroxymethylbilane synthase: hemC (V1501_15760).
(6) Hydroxymethylbilane <=> Uroporphyrinogen III. Reaction R03165.
(7) Uroporphyrinogen III <=> Coproporphyrinogen III. Uroporphyrinogen III <=> Coproporphyrinogen III + 4 CO2 (R03197, EC 4.1.1.37). Catalysed by uroporphyrinogen decarboxylase: hemE (V1501_05090).
(8) Coproporphyrinogen III <=> Protoporphyrinogen IX. Reaction R03220 or R06895.
(9) Protoporphyrinogen IX <=> Protoporphyrin. Protoporphyrinogen IX + 3 Oxygen <=> Protoporphyrin + 3 Hydrogen peroxide (R03222, EC 1.3.3.4). Catalysed by protoporphyrinogen/coproporphyrinogen III oxidase: hemY (V1501_05100).
(10) Protoporphyrin <=> Heme. Protoporphyrin + Fe2+ <=> Heme + 2 H+ (R00310, EC 4.98.1.1). Catalysed by protoporphyrin/coproporphyrin ferrochelatase: hemH (V1501_05095).

## Glyoxylate cycle (module M00012, partly present)
(1) Acetyl-CoA + Oxaloacetate <=> Citrate. Citrate + CoA <=> Acetyl-CoA + H2O + Oxaloacetate (R00351, EC 2.3.3.5). Catalysed by 2-methylcitrate synthase: citZ (V1501_16310).
(2) Citrate <=> cis-Aconitate. Citrate <=> cis-Aconitate + H2O (R01325, EC 4.2.1.3). Catalysed by aconitate hydratase A / 2-methylisocitrate dehydratase: acnA (V1501_10405).
(3) cis-Aconitate <=> Isocitrate. Isocitrate <=> cis-Aconitate + H2O (R01900, EC 4.2.1.3). Catalysed by aconitate hydratase A / 2-methylisocitrate dehydratase: acnA.
(4) Isocitrate <=> Glyoxylate. Reaction R00479.
(5) Acetyl-CoA + Glyoxylate => (S)-Malate. Reaction R00472 or R00473 then R10612.
(6) (S)-Malate <=> Oxaloacetate. (S)-Malate + NAD+ <=> Oxaloacetate + NADH + H+ (R00342, EC 1.1.1.37). Catalysed by malate dehydrogenase: mdh (V1501_16300).

## Threonine biosynthesis, aspartate => homoserine => threonine (module M00018, partly present)
(1) L-Aspartate <=> 4-Phospho-L-aspartate. Reaction R00480 (dapG), as in step 1 of module M00527.
(2) 4-Phospho-L-aspartate <=> L-Aspartate 4-semialdehyde. Reaction R02291 (asd), as in step 2 of module M00527.
(3) L-Aspartate 4-semialdehyde <=> L-Homoserine. Reaction R01773 or R01775.
(4) L-Homoserine <=> O-Phospho-L-homoserine. ATP + L-Homoserine <=> ADP + O-Phospho-L-homoserine (R01771, EC 2.7.1.39). Catalysed by homoserine kinase: thrB (V1501_17545).
(5) O-Phospho-L-homoserine <=> L-Threonine. O-Phospho-L-homoserine + H2O <=> L-Threonine + Orthophosphate (R01466, EC 4.2.3.1). Catalysed by threonine synthase: V1501_10845.

## Phenylalanine biosynthesis, chorismate => phenylpyruvate => phenylalanine (module M00024, partly present)
(1) Chorismate <=> Prephenate (R01715, EC 5.4.99.5). Catalysed by chorismate mutase: aroH (V1501_13730).
(2) Prephenate <=> Phenylpyruvate. Prephenate <=> Phenylpyruvate + H2O + CO2 (R01373, EC 4.2.1.51). Catalysed by prephenate dehydratase: pheA (V1501_15500).
(3) Phenylpyruvate <=> L-Phenylalanine. L-Phenylalanine + 2-Oxoglutarate <=> Phenylpyruvate + L-Glutamate (R00694, EC 2.6.1.9). Catalysed by histidinol-phosphate aminotransferase: hisC.

## Trehalose biosynthesis, D-glucose-1P => trehalose (module M00565, partly present)
(1) D-Glucose 1-phosphate <=> ADP-glucose. ATP + D-Glucose 1-phosphate <=> Diphosphate + ADP-glucose (R00948, EC 2.7.7.27). Catalysed by glucose-1-phosphate adenylyltransferase: V1501_17050.
(2) ADP-glucose <=> Amylose. ADP-glucose + Amylose <=> ADP + Amylose (R02421, EC 2.4.1.21). Catalysed by starch synthase: glgA (V1501_17040).
(3) Amylose <=> Starch (R02110, EC 2.4.1.18). Catalysed by 1,4-alpha-glucan branching enzyme: glgB (V1501_17055).
(4) Starch <=> Maltodextrin. Reaction R11261.
(5) Maltodextrin <=> 1-alpha-D-[(1->4)-alpha-D-Glucosyl](n-1)-alpha-D-glucopyranoside. Reaction R01824.
(6) 1-alpha-D-[(1->4)-alpha-D-Glucosyl](n-1)-alpha-D-glucopyranoside <=> alpha,alpha-Trehalose. Reaction R11256.

## Ornithine-ammonia cycle (module M00978, partly present)
(1) Ammonia <=> L-Glutamine. ATP + L-Glutamate + Ammonia <=> ADP + Orthophosphate + L-Glutamine (R00253, EC 6.3.1.2). Catalysed by glutamine synthetase: glnA (V1501_07915).
(2) L-Glutamine <=> Carbamoyl phosphate. Reaction R00575.
(3) Carbamoyl phosphate <=> L-Citrulline. Carbamoyl phosphate + L-Ornithine <=> Orthophosphate + L-Citrulline (R01398, EC 2.1.3.3). Catalysed by ornithine carbamoyltransferase: argF (V1501_05385).
(4) L-Citrulline <=> N-(L-Arginino)succinate. Reaction R01954.
(5) N-(L-Arginino)succinate <=> L-Arginine. N-(L-Arginino)succinate <=> Fumarate + L-Arginine (R01086, EC 4.3.2.1). Catalysed by argininosuccinate lyase: argH (V1501_16415).
(6) L-Arginine <=> CO2 + Ammonia. Reaction R13308.

## Further reactions
* 3-Oxo-OPC8-CoA <=> OPC6-CoA. OPC6-CoA + Acetyl-CoA <=> CoA + 3-Oxo-OPC8-CoA (R07891, EC 2.3.1.16). Catalysed by acetyl-CoA acyltransferase: V1501_12500.
* 3-Oxo-OPC6-CoA <=> OPC4-CoA. OPC4-CoA + Acetyl-CoA <=> CoA + 3-Oxo-OPC6-CoA (R07895, EC 2.3.1.16). Catalysed by acetyl-CoA acyltransferase: V1501_12500.
* 3-Oxo-OPC4-CoA <=> (+)-7-Isojasmonic acid CoA. (+)-7-Isojasmonic acid CoA + Acetyl-CoA <=> CoA + 3-Oxo-OPC4-CoA (R07899, EC 2.3.1.16). Catalysed by acetyl-CoA acyltransferase: V1501_12500.
* Acetyl-CoA <=> Acetoacetyl-CoA. 2 Acetyl-CoA <=> CoA + Acetoacetyl-CoA (R00238, EC 2.3.1.16). Catalysed by acetyl-CoA acyltransferase: V1501_12500.
* Isochorismate <=> 2-Succinyl-5-enolpyruvyl-6-hydroxy-3-cyclohexene-1-carboxylate. Isochorismate + 2-Oxoglutarate <=> 2-Succinyl-5-enolpyruvyl-6-hydroxy-3-cyclohexene-1-carboxylate + CO2 (R08165, EC 2.2.1.9). Catalysed by 2-succinyl-5-enolpyruvyl-6-hydroxy-3-cyclohexene-1-carboxylate synthase: menD (V1501_17015).
* 2-Succinyl-5-enolpyruvyl-6-hydroxy-3-cyclohexene-1-carboxylate <=> (1R,6R)-6-Hydroxy-2-succinylcyclohexa-2,4-diene-1-carboxylate. 2-Succinyl-5-enolpyruvyl-6-hydroxy-3-cyclohexene-1-carboxylate <=> (1R,6R)-6-Hydroxy-2-succinylcyclohexa-2,4-diene-1-carboxylate + Pyruvate (R08166, EC 4.2.99.20). Catalysed by 2-succinyl-6-hydroxy-2,4-cyclohexadiene-1-carboxylate synthase: menH (V1501_17010).
* (1R,6R)-6-Hydroxy-2-succinylcyclohexa-2,4-diene-1-carboxylate <=> 2-Succinylbenzoate. 2-Succinylbenzoate + H2O <=> (1R,6R)-6-Hydroxy-2-succinylcyclohexa-2,4-diene-1-carboxylate (R04031, EC 4.2.1.113). Catalysed by o-succinylbenzoate synthase: menC (V1501_03395), menC (V1501_16995).
* 2-Succinylbenzoyl-CoA <=> 1,4-Dihydroxy-2-naphthoyl-CoA. 2-Succinylbenzoyl-CoA <=> 1,4-Dihydroxy-2-naphthoyl-CoA + H2O (R07263, EC 4.1.3.36). Catalysed by naphthoate synthase: menB (V1501_17005).
* Hydrogen peroxide <=> Oxygen. 2 Hydrogen peroxide <=> Oxygen + 2 H2O (R00009, EC 1.11.1.6). Catalysed by catalase: V1501_21300.
* Glycine <=> L-Serine. 5,10-Methylenetetrahydrofolate + Glycine + H2O <=> Tetrahydrofolate + L-Serine (R00945, EC 2.1.2.1). Catalysed by glycine hydroxymethyltransferase: glyA (V1501_20405).
* Glycine <=> Ammonia. Glycine + Tetrahydrofolate + NAD+ <=> 5,10-Methylenetetrahydrofolate + Ammonia + CO2 + NADH + H+ (R01221, EC 1.4.1.27). Catalysed by glycine cleavage system P protein (glycine dehydrogenase) subunit 1: gcvPA (V1501_14630); glycine cleavage system T protein (aminomethyltransferase): gcvT (V1501_14635); glycine cleavage system H protein: gcvH (V1501_17760).
* GTP <=> 2,5-Diamino-6-(5-phospho-D-ribosylamino)pyrimidin-4(3H)-one. GTP + 4 H2O <=> Formate + 2,5-Diamino-6-(5-phospho-D-ribosylamino)pyrimidin-4(3H)-one + 2 Orthophosphate (R00425, EC 3.5.4.25). Catalysed by GTP cyclohydrolase II: V1501_11895.
* 2,5-Diamino-6-(5-phospho-D-ribosylamino)pyrimidin-4(3H)-one <=> 5-Amino-6-(5'-phosphoribosylamino)uracil. 2,5-Diamino-6-(5-phospho-D-ribosylamino)pyrimidin-4(3H)-one + H2O <=> 5-Amino-6-(5'-phosphoribosylamino)uracil + Ammonia (R03459, EC 3.5.4.26). Catalysed by diaminohydroxyphosphoribosylaminopyrimidine deaminase / 5-amino-6-(5-phosphoribosylamino)uracil reductase: ribD (V1501_11890).
